L-cysteine biosynthesis VII (from S-sulfo-L-cysteine) in an organism or community that the file does not name
Subsystem of NM10 (wtscott31/megasphaera-mjr8396c-gem), a genome-scale metabolic model of an organism or community that the file does not name. It holds 5 reactions and 2 genes.

1. acetyl-CoA:L-serine O-acetyltransferase, EC 2.3.1.30
   Acetyl-CoA + L-Serine → CoA + O-Acetyl-L-serine  (cytosol)
   Genes: APHY01000061_1_8

2. O3-Acetyl-L-serine acetate-lyase (adding hydrogen sulfide), EC 2.5.1.47
   O-Acetyl-L-serine + H2S2O3 ⇌ H+ + Acetate + S-sulfocysteine  (cytosol)
   Genes: APHY01000061_1_7

3. Glutathione:protein-disulfide oxidoreductase, EC 1.8.4.2
   2 GSH + Insulin ⇌ Oxidized glutathione + Insulin dithiol  (cytosol)

4. Glutathione:protein-disulfide oxidoreductase, EC 1.8.4.2
   Oxidized glutathione + Protein dithiol ⇌ 2 GSH + Protein disulfide  (cytosol)

5. glutaredoxin reductase, EC 1.8.4.2
   2 GSH + glutaredoxin (oxidized) ⇌ Oxidized glutathione + glutaredoxin (reduced)  (cytosol)

Genes: APHY01000061_1_8, APHY01000061_1_7